Cardiolipin Biosynthesis CL(18:1(9Z)/18:4(6Z,9Z,12Z,15Z)/18:2(9Z,12Z)/18:0) (SMP0653470)

Organism: Rattus norvegicus
Category: Metabolite Pathway / Metabolic
Propagated by homology from SMP0215018

Summary:
Cardiolipin (CL) is an important component of the inner mitochondrial membrane where it constitutes about 20% of the total lipid composition. It is essential for the optimal function of numerous enzymes that are involved in mitochondrial energy metabolism (Wikipedia). Cardiolipin biosynthesis occurs mainly in the mitochondria, but there also exists an alternative synthesis route for CDP-diacylglycerol that takes place in the endoplasmic reticulum. This second route may supplement this pathway. All membrane-localized enzymes are coloured dark green in the image. First, dihydroxyacetone phosphate (or glycerone phosphate) from glycolysis is used by the cytosolic enzyme glycerol-3-phosphate dehydrogenase [NAD(+)] to synthesize sn-glycerol 3-phosphate. Second, the mitochondrial outer membrane enzyme glycerol-3-phosphate acyltransferase esterifies an acyl-group to the sn-1 position of sn-glycerol 3-phosphate to form 1-acyl-sn-glycerol 3-phosphate (lysophosphatidic acid or LPA). Third, the enzyme 1-acyl-sn-glycerol-3-phosphate acyltransferase converts LPA into phosphatidic acid (PA or 1,2-diacyl-sn-glycerol 3-phosphate) by esterifying an acyl-group to the sn-2 position of the glycerol backbone. PA is then transferred to the inner mitochondrial membrane to continue cardiolipin synthesis. Fourth, magnesium-dependent phosphatidate cytidylyltransferase catalyzes the conversion of PA into CDP-diacylglycerol. Fifth, CDP-diacylglycerol--glycerol-3-phosphate 3-phosphatidyltransferase synthesizes phosphatidylglycerophosphate (PGP). Sixth, phosphatidylglycerophosphatase and protein-tyrosine phosphatase dephosphorylates PGP to form phosphatidylglycerol (PG). Last, cardiolipin synthase catalyzes the synthesis of cardiolipin by transferring a phosphatidyl group from a second CDP-diacylglycerol to PG. It requires a divalent metal cation cofactor.

References:
PMID 15057822, PMID 22673903, PMID 15489334, PMID 15632090